Aminosugar metabolism in Staphylococcus aureus B53639
Subsystem of AGORA2 Staphylococcus aureus B53639, a genome-scale metabolic model of Staphylococcus aureus B53639, version 2.01. It holds 13 reactions and 16 genes.

reaction | equation | compartment | EC | gene rule | PMID
ACNML: N-Acetylneuraminate lyase | N-acetylneuraminate → N-acetyl-D-mannosamine + Pyruvate | cytosol | 4.1.3.3 | U1E_RS05300 | -
AMANK: N-Acetyl-D-Mannosamine Kinase | N-acetyl-D-mannosamine + ATP → N-acetyl-D-mannosamine 6-phosphate(2-) + ADP + H+ | cytosol | 2.7.1.60 | U1E_RS05305 | -
AMANAPEr: N-acetylmannosamine 6-phosphate epimerase | N-acetyl-D-mannosamine 6-phosphate(2-) ⇌ N-acetyl-D-glucosamine 6-phosphate(2-) | cytosol | 5.1.3.9 | U1E_RS05315 | -
AGDC: N-Acetylglucosamine-6-Phosphate Deacetylase | N-acetyl-D-glucosamine 6-phosphate(2-) + H2O → Acetate + D-Glucosamine 6-phosphate | cytosol | 3.5.1.25 | U1E_RS07210 | -
G6PDA: Glucosamine-6-Phosphate Deaminase | D-Glucosamine 6-phosphate + H2O → D-Fructose 6-phosphate + Ammonium | cytosol | 3.5.99.6 | U1E_RS06560 | -
GF6PTA: Glutamine-Fructose-6-Phosphate Transaminase | D-Fructose 6-phosphate + L-glutamine → D-Glucosamine 6-phosphate + L-glutamate | cytosol | 2.6.1.16 | 1157036.3.2075.peg | -
UAG2EMA: UDP-N-acetyl-D-glucosamine 2-epimerase (Hydrolysis) | H2O + UDP-N-acetyl-alpha-D-glucosamine(2-) ⇌ N-acetyl-D-mannosamine + H+ + UDP | cytosol | 3.2.1.183, 5.1.3.14, 5.1.3.7 | U1E_RS14250 or U1E_RS04520 or U1E_RS04565 | -
UAGDP: UDP-N-Acetylglucosamine Diphosphorylase | N-Acetyl-D-glucosamine 1-phosphate + H+ + UTP → Diphosphate + UDP-N-acetyl-alpha-D-glucosamine(2-) | cytosol | 2.7.7.23 | 1157036.3.416_5_4.peg | -
UAG2E: UDP-N-acetylglucosamine 2-epimerase | UDP-N-acetyl-alpha-D-glucosamine(2-) ⇌ UDP-N-acetyl-D-mannosamine | cytosol | 5.1.3.14 | U1E_RS04565 or U1E_RS04520 or U1E_RS14250 | -
UACMAMAT: beta-1,4-N-acetylmannosaminyltransferase | UDP-N-acetyl-D-mannosamine + Undecaprenyl diphospho N-acetyl-glucosamine ⇌ N-Acetyl-beta-D-mannosaminyl-1,4-N-acetyl-D- glucosaminyldiphosphoundecaprenol + H+ + UDP | cytosol | 2.4.1.187 | U1E_RS06885 | -
UACMAMO: UDP-N-acetyl-D-mannosamine oxidoreductase | H2O + 2 NAD+ + UDP-N-acetyl-D-mannosamine → 3 H+ + 2 NADH + UDP-N-acetyl-D-mannosaminouronate | cytosol | 1.1.1.336 | U1E_RS04560 | -
UAG4E: UDP-N-Acetylglucosamine 4-Epimerase | UDP-N-acetyl-alpha-D-glucosamine(2-) ⇌ UDP-N-acetyl-D-galactosamine(2-) | cytosol | 5.1.3.7 | U1E_RS04380 or U1E_RS04555 | -
UAGCVT_r: UDP-N-acetylglucosamine 1-carboxyvinyltransferase (EC 2.5.1.7) | Phosphoenolpyruvate + UDP-N-acetyl-alpha-D-glucosamine(2-) ⇌ phosphate + UDP-N-acetyl-3-O-(1-carboxyvinyl)-D-glucosamine | cytosol | 2.5.1.7 | U1E_RS14315 or U1E_RS14195 | -